# 2-Oxocarboxylic acid metabolism - Companilactobacillus pabuli
KEGG pathway cpab01210
Organism: Companilactobacillus pabuli (Prokaryotes > Bacteria > Bacilli > Companilactobacillus)
Genes are placed on KEGG's reference pathway by orthology. The organism may not use every step.
Class: Pathway map

2-Oxocarboxylic acids, also called 2-oxo acids and alpha-keto acids, are the most elementary set of metabolites that includes pyruvate (2-oxopropanoate), 2-oxobutanoate, oxaloacetate (2-oxosuccinate) and 2-oxoglutarate. This diagram illustrates the architecture of chain extension and modification reaction modules for 2-oxocarboxylic acids. The chain extension module RM001 is a tricarboxylic pathway where acetyl-CoA derived carbon is used to extend the chain length by one. The chain modification modules RM002 (including RM032) and RM033, together with a reductive amination step (RC00006 or RC00036), generate basic and branched-chain amino acids, respectively. The modification module RM030 is used in the biosynthesis of glucosinolates, a class of plant secondary metabolites, for conversion to oxime followed by addition of thio-glucose moiety. Furthermore, the chain extension from 2-oxoadipate to 2-oxosuberate is followed by coenzyme B biosynthesis in methonogenic archaea.

Ornithine biosynthesis, glutamate => ornithine (module M00028, complete in this genome)
Step 1: L-Glutamate => N-Acetyl-L-glutamate. Acetyl-CoA + L-Glutamate <=> CoA + N-Acetyl-L-glutamate (R00259, EC 2.3.1.1). Catalysed by glutamate N-acetyltransferase / amino-acid N-acetyltransferase: argJ (G6534_09805).
Step 2: N-Acetyl-L-glutamate => N-Acetyl-L-glutamate 5-phosphate. ATP + N-Acetyl-L-glutamate <=> ADP + N-Acetyl-L-glutamate 5-phosphate (R02649, EC 2.7.2.8). Catalysed by acetylglutamate kinase: argB (G6534_09800).
Step 3: N-Acetyl-L-glutamate 5-phosphate => N-Acetyl-L-glutamate 5-semialdehyde. N-Acetyl-L-glutamate 5-semialdehyde + Orthophosphate + NADP+ <=> N-Acetyl-L-glutamate 5-phosphate + NADPH + H+ (R03443, EC 1.2.1.38). Catalysed by N-acetyl-gamma-glutamyl-phosphate reductase: G6534_09810.
Step 4: N-Acetyl-L-glutamate 5-semialdehyde => N-Acetylornithine. N-Acetylornithine + 2-Oxoglutarate <=> N-Acetyl-L-glutamate 5-semialdehyde + L-Glutamate (R02283, EC 2.6.1.11). Catalysed by acetylornithine/N-succinyldiaminopimelate aminotransferase: G6534_09795.
Step 5: N-Acetylornithine => L-Ornithine. N-Acetylornithine + L-Glutamate <=> L-Ornithine + N-Acetyl-L-glutamate (R02282, EC 2.3.1.35). Catalysed by glutamate N-acetyltransferase / amino-acid N-acetyltransferase: argJ.

Further reactions
* Pyruvate => (S)-2-Acetolactate. (S)-2-Acetolactate + CO2 <=> 2 Pyruvate (R00226, EC 2.2.1.6). Catalysed by acetolactate synthase I/II/III large subunit: alsS (G6534_00965).
* 3-Methyl-2-oxobutanoic acid <=> L-Valine. L-Valine + 2-Oxoglutarate <=> 3-Methyl-2-oxobutanoic acid + L-Glutamate (R01214, EC 2.6.1.42). Catalysed by branched-chain amino acid aminotransferase: G6534_01710.
* 2-Oxobutanoate => (S)-2-Aceto-2-hydroxybutanoate. Pyruvate + 2-Oxobutanoate <=> (S)-2-Aceto-2-hydroxybutanoate + CO2 (R08648, EC 2.2.1.6). Catalysed by acetolactate synthase I/II/III large subunit: alsS.
* (S)-3-Methyl-2-oxopentanoic acid <=> L-Isoleucine. L-Isoleucine + 2-Oxoglutarate <=> (S)-3-Methyl-2-oxopentanoic acid + L-Glutamate (R02199, EC 2.6.1.42). Catalysed by branched-chain amino acid aminotransferase: G6534_01710.
* L-Aspartate => 4-Phospho-L-aspartate. ATP + L-Aspartate <=> ADP + 4-Phospho-L-aspartate (R00480, EC 2.7.2.4). Catalysed by aspartate kinase: G6534_07375, G6534_08130.
* 4-Phospho-L-aspartate => L-Aspartate 4-semialdehyde. L-Aspartate 4-semialdehyde + Orthophosphate + NADP+ <=> 4-Phospho-L-aspartate + NADPH + H+ (R02291, EC 1.2.1.11). Catalysed by aspartate-semialdehyde dehydrogenase: G6534_07340.
* 2-Oxoglutarate => Succinyl-CoA. 2-Oxoglutarate + CoA + NAD+ <=> Succinyl-CoA + CO2 + NADH + H+ (R08549, EC 1.2.1.105). Catalysed by dihydrolipoyl dehydrogenase: lpdA (G6534_04060).
* 2-Oxoadipate => Glutaryl-CoA. 2-Oxoadipate + CoA + NAD+ <=> Glutaryl-CoA + CO2 + NADH + H+ (R01933, EC 1.2.1.-). Catalysed by dihydrolipoyl dehydrogenase: lpdA.
* Pyruvate => Acetyl-CoA. Pyruvate + CoA + NAD+ <=> Acetyl-CoA + CO2 + NADH + H+ (R00209, EC 1.2.1.104). Catalysed by pyruvate dehydrogenase E1 component subunit alpha: pdhA (G6534_04045); pyruvate dehydrogenase E1 component subunit beta: G6534_04050; dihydrolipoyl dehydrogenase: lpdA; pyruvate dehydrogenase E2 component (dihydrolipoyllysine-residue acetyltransferase): G6534_04055.
* (S)-2-Acetolactate => (R)-Acetoin. (S)-2-Acetolactate <=> (R)-Acetoin + CO2 (R02948, EC 4.1.1.5). Catalysed by acetolactate decarboxylase: budA (G6534_00960).
* 3-Methyl-2-oxobutanoic acid => 2-Methylpropanoyl-CoA. 3-Methyl-2-oxobutanoic acid + CoA + NAD+ <=> 2-Methylpropanoyl-CoA + CO2 + NADH + H+ (R01210, EC 1.2.1.25). Catalysed by dihydrolipoyl dehydrogenase: lpdA.
* 2-Oxobutanoate <=> (S)-2-Aminobutanoate. (S)-2-Aminobutanoate + 2-Oxoglutarate <=> 2-Oxobutanoate + L-Glutamate (R10991, EC 2.6.1.42). Catalysed by branched-chain amino acid aminotransferase: G6534_01710.
* (S)-3-Methyl-2-oxopentanoic acid => (S)-2-Methylbutanoyl-CoA. (S)-3-Methyl-2-oxopentanoic acid + CoA + NAD+ <=> (S)-2-Methylbutanoyl-CoA + CO2 + NADH + H+ (R03171, EC 1.2.1.25). Catalysed by dihydrolipoyl dehydrogenase: lpdA.
* 4-Methyl-2-oxopentanoate <=> L-Leucine. L-Leucine + 2-Oxoglutarate <=> 4-Methyl-2-oxopentanoate + L-Glutamate (R01090, EC 2.6.1.42). Catalysed by branched-chain amino acid aminotransferase: G6534_01710.
* 4-Methyl-2-oxopentanoate => 3-Methylbutanoyl-CoA. 4-Methyl-2-oxopentanoate + CoA + NAD+ <=> 3-Methylbutanoyl-CoA + CO2 + NADH + H+ (R01651, EC 1.2.1.25). Catalysed by dihydrolipoyl dehydrogenase: lpdA.
* Links 2-Oxo-5-methylthiopentanoic acid and Homomethionine. 2-Oxo-5-methylthiopentanoic acid + L-Amino acid <=> Homomethionine + 2-Oxo acid (R08622, EC 2.6.1.-). Catalysed by branched-chain amino acid aminotransferase: G6534_01710.
* Links 2-Oxo-6-methylthiohexanoic acid and Dihomomethionine. 2-Oxo-6-methylthiohexanoic acid + L-Amino acid <=> Dihomomethionine + 2-Oxo acid (R08626, EC 2.6.1.-). Catalysed by branched-chain amino acid aminotransferase: G6534_01710.

Modules complete in this genome
* Ornithine biosynthesis, glutamate => ornithine (M00028)
* Pyruvate oxidation, pyruvate => acetyl-CoA (M00307)
